A KEGG organism pathway
Organism: Bradyrhizobium sp. ORS 278 (Prokaryotes > Bacteria > Alphaproteobacteria > Bradyrhizobium)
Genes are placed on KEGG's reference pathway by orthology. The organism may not use every step.

## Reaction sequence 1
1) L-Aspartate => 4-Phospho-L-aspartate. ATP + L-Aspartate <=> ADP + 4-Phospho-L-aspartate (R00480, EC 2.7.2.4). Catalysed by aspartate kinase: lysC (BRADO0574).
2) 4-Phospho-L-aspartate => L-Aspartate 4-semialdehyde. L-Aspartate 4-semialdehyde + Orthophosphate + NADP+ <=> 4-Phospho-L-aspartate + NADPH + H+ (R02291, EC 1.2.1.11). Catalysed by aspartate-semialdehyde dehydrogenase: asd (BRADO0358), asd (BRADO3992).
3) L-Aspartate 4-semialdehyde <=> L-Homoserine. L-Homoserine + NAD+ <=> L-Aspartate 4-semialdehyde + NADH + H+ (R01773, EC 1.1.1.3). Catalysed by homoserine dehydrogenase: hom (BRADO3572). Alternatively: L-Homoserine + NADP+ <=> L-Aspartate 4-semialdehyde + NADPH + H+ (R01775, EC 1.1.1.3). Catalysed by homoserine dehydrogenase: hom.
4) L-Homoserine => O-Phospho-L-homoserine. ATP + L-Homoserine <=> ADP + O-Phospho-L-homoserine (R01771, EC 2.7.1.39). Catalysed by homoserine kinase type II: thrB (BRADO6587).
5) O-Phospho-L-homoserine => L-Threonine. O-Phospho-L-homoserine + H2O <=> L-Threonine + Orthophosphate (R01466, EC 4.2.3.1). Catalysed by threonine synthase: BRADO4082, thrC (BRADO6693).

## Reaction sequence 2
1) 3-Phospho-D-glycerate <=> 3-Phosphonooxypyruvate. 3-Phospho-D-glycerate + NAD+ <=> 3-Phosphonooxypyruvate + NADH + H+ (R01513, EC 1.1.1.95). Catalysed by D-3-phosphoglycerate dehydrogenase / 2-oxoglutarate reductase: serA (BRADO1760), BRADO2535, BRADO3813, BRADO3860, BRADO4794, BRADO4922, serA (BRADO5948).
2) 3-Phosphonooxypyruvate <=> O-Phospho-L-serine. O-Phospho-L-serine + 2-Oxoglutarate <=> 3-Phosphonooxypyruvate + L-Glutamate (R04173, EC 2.6.1.52). Catalysed by phosphoserine aminotransferase: serC (BRADO5949).
3) O-Phospho-L-serine => L-Serine. O-Phospho-L-serine + H2O <=> L-Serine + Orthophosphate (R00582, EC 3.1.3.3). Catalysed by phosphoserine phosphatase: serB (BRADO5568).

## Reaction sequence 3
1) Glycine + Lipoylprotein <=> [Protein]-S8-aminomethyldihydrolipoyllysine + CO2 (R03425, EC 1.4.4.2). Catalysed by glycine cleavage system P protein (glycine dehydrogenase): gcvP (BRADO4984).
2) [Protein]-S8-aminomethyldihydrolipoyllysine + Tetrahydrofolate <=> Dihydrolipoylprotein + 5,10-Methylenetetrahydrofolate + Ammonia (R04125, EC 2.1.2.10). Catalysed by glycine cleavage system T protein (aminomethyltransferase): gcvT (BRADO4982).
3) Dihydrolipoylprotein => Lipoylprotein. Dihydrolipoylprotein + NAD+ <=> Lipoylprotein + NADH + H+ (R03815, EC 1.8.1.4). Catalysed by dihydrolipoyl dehydrogenase: lpd (BRADO0409), lpD (BRADO4083).
4) From the substrate of step 2: Glycine + Tetrahydrofolate => Ammonia + 5,10-Methylenetetrahydrofolate. Glycine + Tetrahydrofolate + NAD+ <=> 5,10-Methylenetetrahydrofolate + Ammonia + CO2 + NADH + H+ (R01221, EC 1.4.1.27). Catalysed by glycine cleavage system P protein (glycine dehydrogenase): gcvP; dihydrolipoyl dehydrogenase: lpd, lpD; glycine cleavage system T protein (aminomethyltransferase): gcvT; glycine cleavage system H protein: gcvH (BRADO4983).

## Reaction sequence 4 (genes listed for only part of it)
1) Betaine => N,N-Dimethylglycine. Reaction R13016. No gene is listed for this step.
2) N,N-Dimethylglycine => Sarcosine. Reaction R01564 or R01565 or R13028. No gene is listed for this step.
3) Sarcosine => Glycine. Sarcosine + H2O + Oxygen <=> Glycine + Formaldehyde + Hydrogen peroxide (R00610, EC 1.5.3.1). Catalysed by sarcosine oxidase: BRADO2168.
4) Glycine <=> L-Serine. 5,10-Methylenetetrahydrofolate + Glycine + H2O <=> Tetrahydrofolate + L-Serine (R00945, EC 2.1.2.1). Catalysed by glycine hydroxymethyltransferase: glyA (BRADO4430).
5) L-Serine => Pyruvate. L-Serine <=> Pyruvate + Ammonia (R00220, EC 4.3.1.19). Catalysed by threonine dehydratase: BRADO3559, BRADO5091, BRADO5563.

## Further reactions
L-Threonine <=> Glycine. L-Threonine <=> Glycine + Acetaldehyde (R00751, EC 4.1.2.48). Catalysed by threonine aldolase: BRADO2796.
Aminoacetone => Methylglyoxal. Aminoacetone + H2O + Oxygen <=> Methylglyoxal + Ammonia + Hydrogen peroxide (R02529, EC 1.4.3.21, 1.4.3.4). Catalysed by monoamine oxidase: conserved hypothetical protein (BRADO0266), BRADO1842; primary-amine oxidase: BRADO6525.
Glycine <=> Glyoxylate. Glycine + 2-Oxoglutarate <=> Glyoxylate + L-Glutamate (R00372, EC 2.6.1.44). Catalysed by alanine-glyoxylate transaminase / serine-glyoxylate transaminase / serine-pyruvate transaminase: BRADO5277, BRADO5278, Putative Aminotransferase (BRADO6985).
Glycine => 5-Aminolevulinate. Succinyl-CoA + Glycine <=> 5-Aminolevulinate + CoA + CO2 (R00830, EC 2.3.1.37). Catalysed by 5-aminolevulinate synthase: hemA (BRADO1266), hemA (BRADO1651), hemA (BRADO3594), hemA (BRADO6672).
Glycine <=> L-Allothreonine. L-Allothreonine <=> Glycine + Acetaldehyde (R06171, EC 4.1.2.48). Catalysed by threonine aldolase: BRADO2796.
L-Threonine => 2-Oxobutanoate. L-Threonine <=> 2-Oxobutanoate + Ammonia (R00996, EC 4.3.1.19). Catalysed by threonine dehydratase: BRADO3559, BRADO5091, BRADO5563.
L-Serine <=> Hydroxypyruvate. L-Serine + Pyruvate <=> Hydroxypyruvate + L-Alanine (R00585, EC 2.6.1.51). Catalysed by alanine-glyoxylate transaminase / serine-glyoxylate transaminase / serine-pyruvate transaminase: BRADO5277, BRADO5278, Putative Aminotransferase.
L-Serine <=> Glycine. L-Serine + Glyoxylate <=> Hydroxypyruvate + Glycine (R00588, EC 2.6.1.45). Catalysed by alanine-glyoxylate transaminase / serine-glyoxylate transaminase / serine-pyruvate transaminase: BRADO5277, BRADO5278, Putative Aminotransferase.
L-Serine => Phosphatidylserine. CDP-diacylglycerol + L-Serine <=> CMP + Phosphatidylserine (R01800, EC 2.7.8.8). Catalysed by CDP-diacylglycerol---serine O-phosphatidyltransferase: pssA (BRADO4691).
L-Serine => L-Tryptophan. L-Serine + Indoleglycerol phosphate <=> L-Tryptophan + D-Glyceraldehyde 3-phosphate + H2O (R02722, EC 4.2.1.20). Catalysed by tryptophan synthase alpha chain: trpA (BRADO0090); tryptophan synthase beta chain: trpB (BRADO0091).
D-Glycerate <=> Hydroxypyruvate. D-Glycerate + NAD+ <=> Hydroxypyruvate + NADH + H+ (R01388, EC 1.1.1.81). Catalysed by glyoxylate/hydroxypyruvate reductase: BRADO1153, BRADO3422.
D-Glycerate <=> Hydroxypyruvate. D-Glycerate + NADP+ <=> Hydroxypyruvate + NADPH + H+ (R01392, EC 1.1.1.79, 1.1.1.81). Catalysed by glyoxylate/hydroxypyruvate reductase: BRADO1153, BRADO3422.
D-Glycerate => 2-Phospho-D-glycerate. D-Glycerate + ATP <=> 2-Phospho-D-glycerate + ADP (R08572, EC 2.7.1.165). Catalysed by glycerate 2-kinase: Putative hydroxypyruvate reductase (BRADO0973).
2-Phospho-D-glycerate <=> 3-Phospho-D-glycerate (R01518, EC 5.4.2.11). Catalysed by 2,3-bisphosphoglycerate-dependent phosphoglycerate mutase: gpmA (BRADO0157).

Name of this pathway: Glycine, serine and threonine metabolism - Bradyrhizobium sp. ORS 278
KEGG pathway bra00260
Class: Metabolism > Amino acid metabolism

Serine is derived from 3-phospho-D-glycerate, an intermediate of glycolysis, and glycine is derived from serine. Threonine is an essential amino acid, which animals cannot synthesize. In bacteria and plants, threonine is derived from aspartate.

## Modules complete in this genome
Serine biosynthesis, glycerate-3P => serine (M00020)
Threonine biosynthesis, aspartate => homoserine => threonine (M00018)
Glycine cleavage system (M00621)
